Sterol Metabolism in Saccharomyces cerevisiae S288C
Subsystem of lgmodiMM904_NADcorrected_1127_MTHFDi (tlawrence3/Tasmanian-Devil), a genome-scale metabolic model of Saccharomyces cerevisiae S288C. It holds 31 reactions and 20 genes.
The model file names no subsystems; reactions are grouped by the subsystem or pathway that their identifiers have in BiGG, VMH, KEGG or MetaCyc, so a group may be only a fragment of its pathway.

1. Episterol ester hydrolase  yeast specific  extracellular
   episterol ester yeast specific + H2O => episterol + H + 0.02 Hexadecanoate n C160 + 0.655 Hexadecenoate n C161 + hexacosanoate n C260 + 0.03 octadecanoate n C180 + 0.27 octadecenoate n C181 + 0.015 tetradecanoate n C140  (extracellular space)
   Genes: YEH2

2. Ergosterol ester hydrolase  yeast specific  extracellular
   ergosterol ester yeast specific + H2O => Ergosterol + H + 0.02 Hexadecanoate n C160 + 0.655 Hexadecenoate n C161 + hexacosanoate n C260 + 0.03 octadecanoate n C180 + 0.27 octadecenoate n C181 + 0.015 tetradecanoate n C140  (extracellular space)
   Genes: YEH2

3. Fecosterol ester hydrolase  yeast specific  extracellular
   fecosterol ester yeast specific + H2O => fecosterol + H + 0.02 Hexadecanoate n C160 + 0.655 Hexadecenoate n C161 + hexacosanoate n C260 + 0.03 octadecanoate n C180 + 0.27 octadecenoate n C181 + 0.015 tetradecanoate n C140  (extracellular space)
   Genes: YEH2

4. Lanosterol ester hydrolase  yeast specific  extracellular
   H2O + lanosterol ester yeast specific => H + 0.02 Hexadecanoate n C160 + 0.655 Hexadecenoate n C161 + hexacosanoate n C260 + Lanosterol + 0.03 octadecanoate n C180 + 0.27 octadecenoate n C181 + 0.015 tetradecanoate n C140  (extracellular space)
   Genes: YEH2

5. Lanosterol synthase, EC 5.4.99.7
   S Squalene 2 3 epoxide => Lanosterol  (cytosol)
   Genes: ERG7

6. Acyl CoAlanosterol acyltransferase  yeast specific
   0.655 Hexadecenoyl CoA n C161CoA + Hexacosanoyl CoA n C260CoA + Lanosterol + 0.27 Octadecenoyl CoA n C181CoA + 0.02 Palmitoyl CoA n C160CoA + 0.03 Stearoyl CoA n C180CoA + 0.015 Tetradecanoyl CoA n C140CoA => Coenzyme_A + lanosterol ester yeast specific  (cytosol)
   Genes: ARE1

7. Lanosterol ester hydrolase  yeast specific
   H2O + lanosterol ester yeast specific => H + 0.02 Hexadecanoate n C160 + 0.655 Hexadecenoate n C161 + hexacosanoate n C260 + Lanosterol + 0.03 octadecanoate n C180 + 0.27 octadecenoate n C181 + 0.015 tetradecanoate n C140  (cytosol)
   Genes: TGL1 or YEH1

8. Cytochrome P450 lanosterol 14 alpha demethylase  NAD
   2 H + Lanosterol + 3 Nicotinamide adenine dinucleotide reduced + 3 O2 => 4 4 dimethylcholesta 8 14 24 trienol + Formate + 4 H2O + 3 NAD+  (cytosol)
   Genes: (CYB5 and ERG11 and MCR1) or (CBR1 and CYB5 and ERG11)

9. C 14 sterol reductase
   4 4 dimethylcholesta 8 14 24 trienol + H + Nicotinamide adenine dinucleotide phosphate reduced => 4 4 dimethylzymosterol + NADP+  (cytosol)
   Genes: ERG24

10. C 4 sterol methyl oxidase  4 4 dimethylzymosterol
   4 4 dimethylzymosterol + 3 H + 3 Nicotinamide adenine dinucleotide phosphate reduced + 3 O2 => 4 Methylzymosterol intermediate 1 + 4 H2O + 3 NADP+  (cytosol)
   Genes: ERG25

11. C 3 sterol dehydrogenase  4 methylzymosterol, EC 5.3.3.1
   4 Methylzymosterol intermediate 1 + NAD+ => 4 Methylzymosterol intermediate 2 + CO2 + H + Nicotinamide adenine dinucleotide reduced  (cytosol)
   Genes: ERG26

12. C 3 sterol keto reductase  4 methylzymosterol, EC 1.1.1.270
   4 Methylzymosterol intermediate 2 + H + Nicotinamide adenine dinucleotide phosphate reduced => 4_methylzymosterol + NADP+  (cytosol)
   Genes: ERG27

13. C 4 sterol methyl oxidase  4 methylzymosterol
   4_methylzymosterol + 3 H + 3 Nicotinamide adenine dinucleotide phosphate reduced + 3 O2 => 4 H2O + 3 NADP+ + zymosterol intermediate 1  (cytosol)
   Genes: ERG25

14. C 3 sterol dehydrogenase  zymosterol, EC 5.3.3.1
   NAD+ + zymosterol intermediate 1 => CO2 + H + Nicotinamide adenine dinucleotide reduced + zymosterol intermediate 2  (cytosol)
   Genes: ERG26

15. C 3 sterol keto reductase  zymosterol
   H + Nicotinamide adenine dinucleotide phosphate reduced + zymosterol intermediate 2 => NADP+ + zymosterol  (cytosol)
   Genes: ERG27

16. Cholestenol delta isomerase  lumped reaction, EC 5.3.3.5
   S Adenosyl L methionine + O2 + zymosterol => S Adenosyl L homocysteine + Ergosta 5 7 22 24 28 tetraen 3beta ol + 2 H2O + H  (cytosol)

17. S adenosyl methionine delta 24 sterol c methyltransferase, EC 2.1.1.41
   S Adenosyl L methionine + zymosterol => S Adenosyl L homocysteine + fecosterol + H  (cytosol)
   Genes: ERG6

18. C 8 sterol isomerase
   fecosterol => episterol  (cytosol)
   Genes: ERG2

19. C 5 sterol desaturase
   episterol + H + Nicotinamide adenine dinucleotide phosphate reduced + O2 => ergosta 5 7 24 28 trienol + 2 H2O + NADP+  (cytosol)
   Genes: ERG3

20. C 22 sterol desaturase  NADP
   ergosta 5 7 24 28 trienol + H + Nicotinamide adenine dinucleotide phosphate reduced + O2 => Ergosta 5 7 22 24 28 tetraen 3beta ol + 2 H2O + NADP+  (cytosol)
   Genes: ERG5 and NCP1

21. C 22 sterol desaturase  NAD
   ergosta 5 7 24 28 trienol + H + Nicotinamide adenine dinucleotide reduced + O2 => Ergosta 5 7 22 24 28 tetraen 3beta ol + 2 H2O + NAD+  (cytosol)
   Genes: (CBR1 and CYB5 and ERG5) or (CYB5 and ERG5 and MCR1)

22. Acyl CoAepisterol acyltransferase  yeast specific
   episterol + 0.655 Hexadecenoyl CoA n C161CoA + Hexacosanoyl CoA n C260CoA + 0.27 Octadecenoyl CoA n C181CoA + 0.02 Palmitoyl CoA n C160CoA + 0.03 Stearoyl CoA n C180CoA + 0.015 Tetradecanoyl CoA n C140CoA => Coenzyme_A + episterol ester yeast specific  (cytosol)
   Genes: ARE1

23. Episterol ester hydrolase  yeast specific
   episterol ester yeast specific + H2O => episterol + H + 0.02 Hexadecanoate n C160 + 0.655 Hexadecenoate n C161 + hexacosanoate n C260 + 0.03 octadecanoate n C180 + 0.27 octadecenoate n C181 + 0.015 tetradecanoate n C140  (cytosol)
   Genes: YEH1 or TGL1

24. Acyl CoAfecosterol acyltransferase  yeast specific
   fecosterol + 0.655 Hexadecenoyl CoA n C161CoA + Hexacosanoyl CoA n C260CoA + 0.27 Octadecenoyl CoA n C181CoA + 0.02 Palmitoyl CoA n C160CoA + 0.03 Stearoyl CoA n C180CoA + 0.015 Tetradecanoyl CoA n C140CoA => Coenzyme_A + fecosterol ester yeast specific  (cytosol)
   Genes: ARE1

25. Fecosterol ester hydrolase  yeast specific
   fecosterol ester yeast specific + H2O => fecosterol + H + 0.02 Hexadecanoate n C160 + 0.655 Hexadecenoate n C161 + hexacosanoate n C260 + 0.03 octadecanoate n C180 + 0.27 octadecenoate n C181 + 0.015 tetradecanoate n C140  (cytosol)
   Genes: TGL1 or YEH1

26. Acyl CoAzymosterol acyltransferase  yeast specific
   0.655 Hexadecenoyl CoA n C161CoA + Hexacosanoyl CoA n C260CoA + 0.27 Octadecenoyl CoA n C181CoA + 0.02 Palmitoyl CoA n C160CoA + 0.03 Stearoyl CoA n C180CoA + 0.015 Tetradecanoyl CoA n C140CoA + zymosterol => Coenzyme_A + zymosterol ester yeast specific  (cytosol)
   Genes: ARE1

27. Zymosterol ester hydrolase  yeast specific
   H2O + zymosterol ester yeast specific => H + 0.02 Hexadecanoate n C160 + 0.655 Hexadecenoate n C161 + hexacosanoate n C260 + 0.03 octadecanoate n C180 + 0.27 octadecenoate n C181 + 0.015 tetradecanoate n C140 + zymosterol  (cytosol)
   Genes: TGL1 or YEH1

28. Squalene synthase, EC 2.5.1.21
   2 Farnesyl_diphosphate + H + Nicotinamide adenine dinucleotide phosphate reduced => NADP+ + 2 Diphosphate + Squalene  (cytosol)
   Genes: ERG9

29. Zymosterol ester hydrolase  yeast specific  extracellular
   H2O + zymosterol ester yeast specific => H + 0.02 Hexadecanoate n C160 + 0.655 Hexadecenoate n C161 + hexacosanoate n C260 + 0.03 octadecanoate n C180 + 0.27 octadecenoate n C181 + 0.015 tetradecanoate n C140 + zymosterol  (extracellular space)
   Genes: YEH2

30. Acyl CoAergosterol acyltransferase  yeast specific
   Ergosterol + 0.655 Hexadecenoyl CoA n C161CoA + Hexacosanoyl CoA n C260CoA + 0.27 Octadecenoyl CoA n C181CoA + 0.02 Palmitoyl CoA n C160CoA + 0.03 Stearoyl CoA n C180CoA + 0.015 Tetradecanoyl CoA n C140CoA => Coenzyme_A + ergosterol ester yeast specific  (cytosol)
   Genes: ARE1 or ARE2

31. Ergosterol ester hydrolase  yeast specific
   ergosterol ester yeast specific + H2O => Ergosterol + H + 0.02 Hexadecanoate n C160 + 0.655 Hexadecenoate n C161 + hexacosanoate n C260 + 0.03 octadecanoate n C180 + 0.27 octadecenoate n C181 + 0.015 tetradecanoate n C140  (cytosol)
   Genes: TGL1 or YEH1